AGORA2 Enterococcus faecium E2071: Galactose metabolism
Organism: Enterococcus faecium E2071
10 reactions and 10 genes.

- Water + Lactose 6-phosphate ⇌ 6-Phospho-D-galactose + D-glucose in the cytosol. 6-phospho-beta-galactosidase (EC 3.2.1.85), no gene assigned.
- Water + Lactose 6-phosphate ⇌ 6-Phospho-D-galactose + beta D-glucose in the cytosol. 6-phospho-beta-galactosidase (EC 3.2.1.85), encoded by OKC_RS13235.
- 6-Phospho-D-galactose ⇌ D-Tagatose 6-phosphate in the cytosol. galactose-6-phosphate isomerase (EC 5.3.1.26), no gene assigned.
- Water + Lactose → D-Galactose + D-glucose in the cytosol. b-galactosidase (EC 3.2.1.23), encoded by OKC_RS08860 or OKC_RS08865.
- ATP + D-Galactose → ADP + D-galactopyranose 1-phosphate + proton in the cytosol. Galactokinase (EC 2.7.1.6), encoded by OKC_RS05920.
- D-galactopyranose 1-phosphate + proton + UTP ⇌ Diphosphate + UDP-D-galactose(2-) in the cytosol. Galactose-1-Phosphate Uridylyltransferase (EC 2.7.7.10, 2.7.7.64), encoded by OKC_RS08410.
- UDPglucose ⇌ UDP-D-galactose(2-) in the cytosol. UDPglucose 4-Epimerase (EC 5.1.3.2), encoded by OKC_RS08405 or OKC_RS09805 or OKC_RS07620.
- D-galactopyranose 1-phosphate + UDPglucose ⇌ D-Glucose 1-phosphate + UDP-D-galactose(2-) in the cytosol. UDPglucose-Hexose-1-Phosphate Uridylyltransferase (EC 2.7.7.12), no gene assigned.
- D-Glucose 1-phosphate + proton + UTP ⇌ Diphosphate + UDPglucose in the cytosol. UTP-Glucose-1-Phosphate Uridylyltransferase (EC 2.7.7.9), encoded by OKC_RS16845 or OKC_RS07415.
- D-Tagatose 1,6-biphosphate ⇌ Dihydroxyacetone phosphate + Glyceraldehyde 3-phosphate in the cytosol. Tagatose-bisphosphate aldolase (EC 4.1.2.40), no gene assigned.